Carbon metabolism - Alteromonas macleodii Balearic Sea AD45
KEGG pathway amb01200
Organism: Alteromonas macleodii Balearic Sea AD45 (Prokaryotes > Bacteria > other Gammaproteobacteria > Alteromonas)
Projected from a reference pathway through KEGG orthologs, so not all of it need apply to this organism.
Class: Pathway map

## Pentose phosphate pathway (Pentose phosphate cycle) (module M00004, complete in this genome)
1. beta-D-Glucose 6-phosphate => D-Glucono-1,5-lactone 6-phosphate. beta-D-Glucose 6-phosphate + NADP+ <=> D-Glucono-1,5-lactone 6-phosphate + NADPH + H+ (R02736, EC 1.1.1.363, 1.1.1.49). Catalysed by glucose-6-phosphate 1-dehydrogenase: AMBAS45_11815. Alternatively: beta-D-Glucose 6-phosphate + NAD+ <=> D-Glucono-1,5-lactone 6-phosphate + NADH + H+ (R10907, EC 1.1.1.363). Catalysed by glucose-6-phosphate 1-dehydrogenase: AMBAS45_11815.
2. D-Glucono-1,5-lactone 6-phosphate => 6-Phospho-D-gluconate. D-Glucono-1,5-lactone 6-phosphate + H2O <=> 6-Phospho-D-gluconate (R02035, EC 3.1.1.31). Catalysed by 6-phosphogluconolactonase: AMBAS45_11810.
3. 6-Phospho-D-gluconate => D-Ribulose 5-phosphate. 6-Phospho-D-gluconate + NADP+ <=> D-Ribulose 5-phosphate + CO2 + NADPH + H+ (R01528, EC 1.1.1.44). Catalysed by 6-phosphogluconate dehydrogenase: AMBAS45_11765. Alternatively: 6-Phospho-D-gluconate + NAD+ <=> D-Ribulose 5-phosphate + CO2 + NADH + H+ (R10221, EC 1.1.1.343). Catalysed by 6-phosphogluconate dehydrogenase: AMBAS45_11765.
4. D-Ribulose 5-phosphate <=> D-Xylulose 5-phosphate (R01529, EC 5.1.3.1). Catalysed by ribulose-phosphate 3-epimerase: AMBAS45_01925.
5. From the product of step 3: D-Ribulose 5-phosphate <=> D-Ribose 5-phosphate. D-Ribose 5-phosphate <=> D-Ribulose 5-phosphate (R01056, EC 5.3.1.6). Catalysed by ribose 5-phosphate isomerase A: AMBAS45_14485.
6. D-Ribose 5-phosphate + D-Xylulose 5-phosphate <=> Sedoheptulose 7-phosphate + D-Glyceraldehyde 3-phosphate. Sedoheptulose 7-phosphate + D-Glyceraldehyde 3-phosphate <=> D-Ribose 5-phosphate + D-Xylulose 5-phosphate (R01641, EC 2.2.1.1). Catalysed by transketolase: AMBAS45_03965.
7. Sedoheptulose 7-phosphate + D-Glyceraldehyde 3-phosphate <=> D-Erythrose 4-phosphate + D-Fructose 6-phosphate (R08575, EC 2.2.1.2). Catalysed by transaldolase: AMBAS45_15030.
8. D-Erythrose 4-phosphate + D-Xylulose 5-phosphate <=> D-Fructose 6-phosphate + D-Glyceraldehyde 3-phosphate. D-Fructose 6-phosphate + D-Glyceraldehyde 3-phosphate <=> D-Erythrose 4-phosphate + D-Xylulose 5-phosphate (R01067, EC 2.2.1.1). Catalysed by transketolase: AMBAS45_03965.
9. D-Fructose 6-phosphate <=> alpha-D-Glucose 6-phosphate. alpha-D-Glucose 6-phosphate <=> D-Fructose 6-phosphate (R13199, EC 5.3.1.9). Catalysed by glucose-6-phosphate isomerase: pgi (AMBAS45_15035).
10. alpha-D-Glucose 6-phosphate <=> beta-D-Glucose 6-phosphate (R02739, EC 5.3.1.9). Catalysed by glucose-6-phosphate isomerase: pgi.

## Glycolysis (Embden-Meyerhof pathway), glucose => pyruvate (module M00001, complete in this genome)
1. alpha-D-Glucose => alpha-D-Glucose 6-phosphate. ATP + alpha-D-Glucose <=> ADP + alpha-D-Glucose 6-phosphate (R01786, EC 2.7.1.2). Catalysed by glucokinase: AMBAS45_11800.
2. alpha-D-Glucose 6-phosphate <=> D-Fructose 6-phosphate. Reaction R13199 (pgi), as in step 9 of module M00004.
3. D-Fructose 6-phosphate => D-Fructose 1,6-bisphosphate. ATP + D-Fructose 6-phosphate <=> ADP + D-Fructose 1,6-bisphosphate (R00756, EC 2.7.1.11). Catalysed by 6-phosphofructokinase 1: AMBAS45_09875.
4. D-Fructose 1,6-bisphosphate <=> Glycerone phosphate + D-Glyceraldehyde 3-phosphate (R01068, EC 4.1.2.13). Catalysed by fructose-bisphosphate aldolase, class I: AMBAS45_03980.
5. Glycerone phosphate <=> D-Glyceraldehyde 3-phosphate. D-Glyceraldehyde 3-phosphate <=> Glycerone phosphate (R01015, EC 5.3.1.1). Catalysed by triosephosphate isomerase (TIM): AMBAS45_09280.
6. D-Glyceraldehyde 3-phosphate <=> 3-Phospho-D-glyceroyl phosphate. D-Glyceraldehyde 3-phosphate + Orthophosphate + NAD+ <=> 3-Phospho-D-glyceroyl phosphate + NADH + H+ (R01061, EC 1.2.1.12). Catalysed by glyceraldehyde 3-phosphate dehydrogenase (phosphorylating): AMBAS45_11750, AMBAS45_11785.
7. 3-Phospho-D-glyceroyl phosphate <=> 3-Phospho-D-glycerate. ATP + 3-Phospho-D-glycerate <=> ADP + 3-Phospho-D-glyceroyl phosphate (R01512, EC 2.7.2.3). Catalysed by phosphoglycerate kinase: pgk (AMBAS45_03975).
8. 3-Phospho-D-glycerate <=> 2-Phospho-D-glycerate. 2-Phospho-D-glycerate <=> 3-Phospho-D-glycerate (R01518, EC 5.4.2.11). Catalysed by 2,3-bisphosphoglycerate-dependent phosphoglycerate mutase: AMBAS45_01620.
9. 2-Phospho-D-glycerate <=> Phosphoenolpyruvate. 2-Phospho-D-glycerate <=> Phosphoenolpyruvate + H2O (R00658, EC 4.2.1.11). Catalysed by enolase 1/2/3: eno (AMBAS45_04460).
10. Phosphoenolpyruvate => Pyruvate. ATP + Pyruvate <=> ADP + Phosphoenolpyruvate (R00200, EC 2.7.1.40). Catalysed by pyruvate kinase: AMBAS45_11825.

## Citrate cycle (TCA cycle, Krebs cycle) (module M00009, complete in this genome)
1. Acetyl-CoA + Oxaloacetate <=> Citrate. Citrate + CoA <=> Acetyl-CoA + H2O + Oxaloacetate (R00351, EC 2.3.3.1, 2.3.3.5). Catalysed by citrate synthase: AMBAS45_09635; 2-methylcitrate synthase: AMBAS45_15295.
2. Citrate => Isocitrate. Citrate <=> cis-Aconitate + H2O (R01325, EC 4.2.1.3). Catalysed by aconitate hydratase 2 / 2-methylisocitrate dehydratase: AMBAS45_03365, AMBAS45_03395; aconitate hydratase A / 2-methylisocitrate dehydratase: AMBAS45_01630. Then: Isocitrate <=> cis-Aconitate + H2O (R01900, EC 4.2.1.3). Catalysed by aconitate hydratase 2 / 2-methylisocitrate dehydratase: AMBAS45_03365, AMBAS45_03395; aconitate hydratase A / 2-methylisocitrate dehydratase: AMBAS45_01630. Alternatively: Citrate <=> Isocitrate (R01324, EC 4.2.1.3). Catalysed by aconitate hydratase 2 / 2-methylisocitrate dehydratase: AMBAS45_03365, AMBAS45_03395; aconitate hydratase A / 2-methylisocitrate dehydratase: AMBAS45_01630.
3. Isocitrate => 2-Oxoglutarate. Isocitrate + NADP+ <=> Oxalosuccinate + NADPH + H+ (R01899, EC 1.1.1.42). Catalysed by isocitrate dehydrogenase: AMBAS45_09085. Then: Oxalosuccinate <=> 2-Oxoglutarate + CO2 (R00268, EC 1.1.1.42). Catalysed by isocitrate dehydrogenase: AMBAS45_09085. Alternatively: Isocitrate + NADP+ <=> 2-Oxoglutarate + CO2 + NADPH + H+ (R00267, EC 1.1.1.42). Catalysed by isocitrate dehydrogenase: AMBAS45_09085. Alternatively: Isocitrate + NAD+ <=> 2-Oxoglutarate + CO2 + NADH + H+ (R00709, EC 1.1.1.41). Catalysed by isocitrate dehydrogenase (NAD+): AMBAS45_04620.
4. 2-Oxoglutarate + Enzyme N6-(lipoyl)lysine => [Dihydrolipoyllysine-residue succinyltransferase] S-succinyldihydrolipoyllysine. 2-Oxoglutarate + Thiamin diphosphate <=> 3-Carboxy-1-hydroxypropyl-ThPP + CO2 (R00621, EC 1.2.4.2). Catalysed by 2-oxoglutarate dehydrogenase E1 component: sucA (AMBAS45_09660). Then: 3-Carboxy-1-hydroxypropyl-ThPP + Enzyme N6-(lipoyl)lysine <=> [Dihydrolipoyllysine-residue succinyltransferase] S-succinyldihydrolipoyllysine + Thiamin diphosphate (R03316, EC 1.2.4.2). Catalysed by 2-oxoglutarate dehydrogenase E1 component: sucA. Alternatively: 2-Oxoglutarate + Enzyme N6-(lipoyl)lysine <=> [Dihydrolipoyllysine-residue succinyltransferase] S-succinyldihydrolipoyllysine + CO2 (R01700, EC 1.2.4.2). Catalysed by 2-oxoglutarate dehydrogenase E1 component: sucA.
5. [Dihydrolipoyllysine-residue succinyltransferase] S-succinyldihydrolipoyllysine => Succinyl-CoA + Enzyme N6-(dihydrolipoyl)lysine. Succinyl-CoA + Enzyme N6-(dihydrolipoyl)lysine <=> CoA + [Dihydrolipoyllysine-residue succinyltransferase] S-succinyldihydrolipoyllysine (R02570, EC 2.3.1.61). Catalysed by 2-oxoglutarate dehydrogenase E2 component (dihydrolipoamide succinyltransferase): AMBAS45_09665.
6. Enzyme N6-(dihydrolipoyl)lysine => Enzyme N6-(lipoyl)lysine. Enzyme N6-(dihydrolipoyl)lysine + NAD+ <=> Enzyme N6-(lipoyl)lysine + NADH + H+ (R07618, EC 1.8.1.4). Catalysed by dihydrolipoyl dehydrogenase: AMBAS45_14535.
7. Succinyl-CoA <=> Succinate. ATP + Succinate + CoA <=> ADP + Orthophosphate + Succinyl-CoA (R00405, EC 6.2.1.5). Catalysed by succinyl-CoA synthetase alpha subunit: AMBAS45_09675; succinyl-CoA synthetase beta subunit: AMBAS45_09670.
8. Succinate <=> Fumarate. Quinone + Succinate <=> Hydroquinone + Fumarate (R02164, EC 1.3.5.1). Catalysed by succinate dehydrogenase flavoprotein subunit: sdhA (AMBAS45_09650); succinate dehydrogenase iron-sulfur subunit: AMBAS45_09655; succinate dehydrogenase cytochrome b subunit: AMBAS45_09640; succinate dehydrogenase membrane anchor subunit: AMBAS45_09645.
9. Fumarate <=> (S)-Malate. (S)-Malate <=> Fumarate + H2O (R01082, EC 4.2.1.2). Catalysed by fumarate hydratase, class I: AMBAS45_09965; fumarate hydratase, class II: AMBAS45_15495.
10. (S)-Malate <=> Oxaloacetate. (S)-Malate + NAD+ <=> Oxaloacetate + NADH + H+ (R00342, EC 1.1.1.37). Catalysed by malate dehydrogenase: AMBAS45_16780.

## Methylcitrate cycle (module M00982, complete in this genome)
1. Oxaloacetate + Propanoyl-CoA <=> 2-Methylcitrate. 2-Methylcitrate + CoA <=> Propanoyl-CoA + Oxaloacetate + H2O (R00931, EC 2.3.3.5). Catalysed by 2-methylcitrate synthase: AMBAS45_15295.
2. 2-Methylcitrate => 2-Methyl-trans-aconitate. 2-Methylcitrate <=> 2-Methyl-trans-aconitate + H2O (R11263, EC 4.2.1.117). Catalysed by 2-methylcitrate dehydratase (2-methyl-trans-aconitate forming): AMBAS45_15300.
3. 2-Methyl-trans-aconitate <=> (Z)-But-2-ene-1,2,3-tricarboxylate (R11264, EC 5.3.3.-). Catalysed by 2-methylaconitate isomerase: AMBAS45_15305.
4. (Z)-But-2-ene-1,2,3-tricarboxylate <=> (2S,3R)-3-Hydroxybutane-1,2,3-tricarboxylate. (2S,3R)-3-Hydroxybutane-1,2,3-tricarboxylate <=> (Z)-But-2-ene-1,2,3-tricarboxylate + H2O (R04425, EC 4.2.1.99). Catalysed by aconitate hydratase 2 / 2-methylisocitrate dehydratase: AMBAS45_03365, AMBAS45_03395; aconitate hydratase A / 2-methylisocitrate dehydratase: AMBAS45_01630.
5. (2S,3R)-3-Hydroxybutane-1,2,3-tricarboxylate <=> Succinate. (2S,3R)-3-Hydroxybutane-1,2,3-tricarboxylate <=> Pyruvate + Succinate (R00409, EC 4.1.3.30). Catalysed by isocitrate/methylisocitrate lyase: AMBAS45_13575; methylisocitrate lyase: prpB (AMBAS45_15290).
6. Succinate <=> Fumarate. Reaction R02164 (sdhA, AMBAS45_09655, AMBAS45_09640, AMBAS45_09645), as in step 8 of module M00009.
7. Fumarate <=> (S)-Malate. Reaction R01082 (AMBAS45_09965, AMBAS45_15495), as in step 9 of module M00009.
8. (S)-Malate <=> Oxaloacetate. Reaction R00342 (AMBAS45_16780), as in step 10 of module M00009.

## Glyoxylate cycle (module M00012, complete in this genome)
1. Acetyl-CoA + Oxaloacetate <=> Citrate. Reaction R00351 (AMBAS45_09635, AMBAS45_15295), as in step 1 of module M00009.
2. Citrate => cis-Aconitate. Reaction R01325 (AMBAS45_03365, AMBAS45_03395, AMBAS45_01630), as in step 2 of module M00009.
3. cis-Aconitate => Isocitrate. Reaction R01900 (AMBAS45_03365, AMBAS45_03395, AMBAS45_01630), as in step 2 of module M00009.
4. Isocitrate => Glyoxylate. Isocitrate <=> Succinate + Glyoxylate (R00479, EC 4.1.3.1). Catalysed by isocitrate/methylisocitrate lyase: AMBAS45_13575.
5. Acetyl-CoA + Glyoxylate <=> (S)-Malate. (S)-Malate + CoA <=> Acetyl-CoA + H2O + Glyoxylate (R00472, EC 2.3.3.9). Catalysed by malate synthase: AMBAS45_13585.
6. (S)-Malate <=> Oxaloacetate. Reaction R00342 (AMBAS45_16780), as in step 10 of module M00009.

## Entner-Doudoroff pathway, glucose-6P => glyceraldehyde-3P + pyruvate (module M00008, complete in this genome)
1. beta-D-Glucose 6-phosphate => D-Glucono-1,5-lactone 6-phosphate. Reaction R02736 (AMBAS45_11815), as in step 1 of module M00004.
2. D-Glucono-1,5-lactone 6-phosphate => 6-Phospho-D-gluconate. Reaction R02035 (AMBAS45_11810), as in step 2 of module M00004.
3. 6-Phospho-D-gluconate => 2-Dehydro-3-deoxy-6-phospho-D-gluconate. 6-Phospho-D-gluconate <=> 2-Dehydro-3-deoxy-6-phospho-D-gluconate + H2O (R02036, EC 4.2.1.12). Catalysed by phosphogluconate dehydratase: AMBAS45_11805.
4. 2-Dehydro-3-deoxy-6-phospho-D-gluconate <=> D-Glyceraldehyde 3-phosphate + Pyruvate (R05605, EC 4.1.2.14). Catalysed by 2-dehydro-3-deoxyphosphogluconate aldolase / (4S)-4-hydroxy-2-oxoglutarate aldolase: AMBAS45_04425, AMBAS45_11795, AMBAS45_11930.

## Glycine cleavage system (module M00621, complete in this genome)
1. Glycine + Lipoylprotein <=> [Protein]-S8-aminomethyldihydrolipoyllysine + CO2 (R03425, EC 1.4.4.2). Catalysed by glycine cleavage system P protein (glycine dehydrogenase): AMBAS45_14360.
2. [Protein]-S8-aminomethyldihydrolipoyllysine + Tetrahydrofolate <=> Dihydrolipoylprotein + 5,10-Methylenetetrahydrofolate + Ammonia (R04125, EC 2.1.2.10). Catalysed by glycine cleavage system T protein (aminomethyltransferase): gcvT (AMBAS45_14370).
3. Dihydrolipoylprotein => Lipoylprotein. Dihydrolipoylprotein + NAD+ <=> Lipoylprotein + NADH + H+ (R03815, EC 1.8.1.4). Catalysed by dihydrolipoyl dehydrogenase: AMBAS45_14535.
4. From the substrate of step 2: Glycine + Tetrahydrofolate => Ammonia + 5,10-Methylenetetrahydrofolate. Glycine + Tetrahydrofolate + NAD+ <=> 5,10-Methylenetetrahydrofolate + Ammonia + CO2 + NADH + H+ (R01221, EC 1.4.1.27). Catalysed by glycine cleavage system P protein (glycine dehydrogenase): AMBAS45_14360; dihydrolipoyl dehydrogenase: AMBAS45_14535; glycine cleavage system T protein (aminomethyltransferase): gcvT; glycine cleavage system H protein: AMBAS45_14365.

## Serine biosynthesis, glycerate-3P => serine (module M00020, complete in this genome)
1. 3-Phospho-D-glycerate => 3-Phosphonooxypyruvate. 3-Phospho-D-glycerate + NAD+ <=> 3-Phosphonooxypyruvate + NADH + H+ (R01513, EC 1.1.1.95). Catalysed by D-3-phosphoglycerate dehydrogenase / 2-oxoglutarate reductase: AMBAS45_14490.
2. 3-Phosphonooxypyruvate => O-Phospho-L-serine. O-Phospho-L-serine + 2-Oxoglutarate <=> 3-Phosphonooxypyruvate + L-Glutamate (R04173, EC 2.6.1.52). Catalysed by phosphoserine aminotransferase: AMBAS45_10540.
3. O-Phospho-L-serine => L-Serine. O-Phospho-L-serine + H2O <=> L-Serine + Orthophosphate (R00582, EC 3.1.3.3). Catalysed by phosphoserine phosphatase: AMBAS45_13005.

## Cysteine biosynthesis, serine => cysteine (module M00021, complete in this genome)
1. L-Serine => O-Acetyl-L-serine. L-Serine + Acetyl-CoA <=> O-Acetyl-L-serine + CoA (R00586, EC 2.3.1.30). Catalysed by serine O-acetyltransferase: AMBAS45_00765, AMBAS45_13445.
2. O-Acetyl-L-serine + Hydrogen sulfide => L-Cysteine. O-Acetyl-L-serine + Hydrogen sulfide <=> L-Cysteine + Acetate (R00897, EC 2.5.1.47). Catalysed by cysteine synthase: AMBAS45_10765.

## Phosphate acetyltransferase-acetate kinase pathway, acetyl-CoA => acetate (module M00579, complete in this genome)
1. Acetyl-CoA <=> Acetyl phosphate. Acetyl-CoA + Orthophosphate <=> CoA + Acetyl phosphate (R00230, EC 2.3.1.8). Catalysed by phosphate acetyltransferase: AMBAS45_07060.
2. Acetyl phosphate <=> Acetate. ATP + Acetate <=> ADP + Acetyl phosphate (R00315, EC 2.7.2.1). Catalysed by acetate kinase: AMBAS45_07055.

## Reductive pentose phosphate cycle (Calvin cycle) (module M00165, partly present)
1. CO2 + D-Ribulose 1,5-bisphosphate => 3-Phospho-D-glycerate. Reaction R00024. No gene is listed for this step.
2. 3-Phospho-D-glycerate <=> 3-Phospho-D-glyceroyl phosphate. Reaction R01512 (pgk), as in step 7 of module M00001.
3. 3-Phospho-D-glyceroyl phosphate <=> D-Glyceraldehyde 3-phosphate. Reaction R01061 (AMBAS45_11750, AMBAS45_11785), as in step 6 of module M00001.
4. D-Glyceraldehyde 3-phosphate <=> Glycerone phosphate. Reaction R01015 (AMBAS45_09280), as in step 5 of module M00001.
5. D-Glyceraldehyde 3-phosphate + Glycerone phosphate <=> D-Fructose 1,6-bisphosphate. Reaction R01068 (AMBAS45_03980), as in step 4 of module M00001.
6. D-Fructose 1,6-bisphosphate => D-Fructose 6-phosphate. D-Fructose 1,6-bisphosphate + H2O <=> D-Fructose 6-phosphate + Orthophosphate (R00762, EC 3.1.3.11). Catalysed by fructose-1,6-bisphosphatase I: AMBAS45_00835.
7. D-Fructose 6-phosphate + D-Glyceraldehyde 3-phosphate <=> D-Erythrose 4-phosphate + D-Xylulose 5-phosphate. Reaction R01067 (AMBAS45_03965), as in step 8 of module M00004.
8. D-Erythrose 4-phosphate + Glycerone phosphate => Sedoheptulose 1,7-bisphosphate. Sedoheptulose 1,7-bisphosphate <=> Glycerone phosphate + D-Erythrose 4-phosphate (R01829, EC 4.1.2.13). Catalysed by fructose-bisphosphate aldolase, class I: AMBAS45_03980.
9. From the product of step 7: D-Erythrose 4-phosphate + D-Fructose 6-phosphate <=> Sedoheptulose 7-phosphate + D-Glyceraldehyde 3-phosphate. Reaction R08575 (AMBAS45_15030), as in step 7 of module M00004.
10. From the product of step 8: Sedoheptulose 1,7-bisphosphate => Sedoheptulose 7-phosphate. Reaction R01845. No gene is listed for this step.
11. Sedoheptulose 7-phosphate + D-Glyceraldehyde 3-phosphate <=> D-Ribose 5-phosphate + D-Xylulose 5-phosphate. Reaction R01641 (AMBAS45_03965), as in step 6 of module M00004.
12. D-Ribose 5-phosphate <=> D-Ribulose 5-phosphate. Reaction R01056 (AMBAS45_14485), as in step 5 of module M00004.
13. From the product of step 11: D-Xylulose 5-phosphate <=> D-Ribulose 5-phosphate. Reaction R01529 (AMBAS45_01925), as in step 4 of module M00004.
14. D-Ribulose 5-phosphate => D-Ribulose 1,5-bisphosphate. ATP + D-Ribulose 5-phosphate <=> ADP + D-Ribulose 1,5-bisphosphate (R01523, EC 2.7.1.19). Catalysed by phosphoribulokinase: AMBAS45_19115.

## Photorespiration (module M00532, partly present)
1. D-Ribulose 1,5-bisphosphate => 2-Phosphoglycolate + 3-Phospho-D-glycerate. Reaction R03140. No gene is listed for this step.
2. 2-Phosphoglycolate => Glycolate. Reaction R01334. No gene is listed for this step.
3. Glycolate + Oxygen => Glyoxylate + Hydrogen peroxide. Reaction R00475. No gene is listed for this step.
4. Hydrogen peroxide => Oxygen. 2 Hydrogen peroxide <=> Oxygen + 2 H2O (R00009, EC 1.11.1.6). Catalysed by catalase: AMBAS45_02015, AMBAS45_12035, AMBAS45_16980.
5. From the product of step 3: Glyoxylate + L-Glutamate => 2-Oxoglutarate + Glycine. Glycine + 2-Oxoglutarate <=> Glyoxylate + L-Glutamate (R00372, EC 2.6.1.44). Catalysed by alanine-glyoxylate transaminase / serine-glyoxylate transaminase / serine-pyruvate transaminase: AMBAS45_10015.
- Alternative to step 5: Glyoxylate => Glycine. L-Alanine + Glyoxylate <=> Pyruvate + Glycine (R00369, EC 2.6.1.44). Catalysed by alanine-glyoxylate transaminase / serine-glyoxylate transaminase / serine-pyruvate transaminase: AMBAS45_10015.
6. Glycine => L-Serine. 5,10-Methylenetetrahydrofolate + Glycine + H2O <=> Tetrahydrofolate + L-Serine (R00945, EC 2.1.2.1). Catalysed by glycine hydroxymethyltransferase: glyA (AMBAS45_02500), glyA (AMBAS45_12975).
7. L-Serine + Glyoxylate <=> Hydroxypyruvate + Glycine (R00588, EC 2.6.1.45). Catalysed by alanine-glyoxylate transaminase / serine-glyoxylate transaminase / serine-pyruvate transaminase: AMBAS45_10015.
8. Hydroxypyruvate => D-Glycerate. D-Glycerate + NAD+ <=> Hydroxypyruvate + NADH + H+ (R01388, EC 1.1.1.29). Catalysed by glycerate dehydrogenase: AMBAS45_19560.
9. D-Glycerate => 3-Phospho-D-glycerate. ATP + D-Glycerate <=> ADP + 3-Phospho-D-glycerate (R01514, EC 2.7.1.31). Catalysed by D-glycerate 3-kinase: AMBAS45_10715.
10. From the product of step 7: Glycine => Ammonia. Reaction R01221 (AMBAS45_14360, AMBAS45_14535, gcvT, AMBAS45_14365), as in step 4 of module M00621.

## C4-dicarboxylic acid cycle, phosphoenolpyruvate carboxykinase type (module M00170, partly present)
1. Phosphoenolpyruvate => Oxaloacetate. Orthophosphate + Oxaloacetate <=> H2O + Phosphoenolpyruvate + CO2 (R00345, EC 4.1.1.31). Catalysed by phosphoenolpyruvate carboxylase: AMBAS45_16775.
2. Oxaloacetate <=> L-Aspartate. Reaction R00355. No gene is listed for this step.
3. L-Aspartate <=> Oxaloacetate. Reaction R00355. No gene is listed for this step.
4. Oxaloacetate => Phosphoenolpyruvate. ATP + Oxaloacetate <=> ADP + Phosphoenolpyruvate + CO2 (R00341, EC 4.1.1.49). Catalysed by phosphoenolpyruvate carboxykinase (ATP): AMBAS45_19150.

## Further reactions
- Acetyl-CoA => Malonyl-CoA. ATP + Acetyl-CoA + HCO3- <=> ADP + Orthophosphate + Malonyl-CoA (R00742, EC 6.4.1.2). Catalysed by acetyl-CoA carboxylase, biotin carboxylase subunit: AMBAS45_19010; acetyl-CoA carboxylase carboxyl transferase subunit alpha: AMBAS45_04780; acetyl-CoA carboxylase carboxyl transferase subunit beta: AMBAS45_12235; acetyl-CoA carboxylase biotin carboxyl carrier protein: AMBAS45_19005.
- 3-Hydroxypropionyl-CoA => Propenoyl-CoA. 3-Hydroxypropionyl-CoA <=> Propenoyl-CoA + H2O (R03045, EC 4.2.1.17). Catalysed by 3-hydroxyacyl-CoA dehydrogenase / enoyl-CoA hydratase / 3-hydroxybutyryl-CoA epimerase: fadJ (AMBAS45_06015); 3-hydroxyacyl-CoA dehydrogenase / enoyl-CoA hydratase / 3-hydroxybutyryl-CoA epimerase / enoyl-CoA isomerase: fadB (AMBAS45_02605).
- Crotonoyl-CoA <=> (S)-3-Hydroxybutanoyl-CoA. (S)-3-Hydroxybutanoyl-CoA <=> Crotonoyl-CoA + H2O (R03026, EC 4.2.1.17). Catalysed by 3-hydroxyacyl-CoA dehydrogenase / enoyl-CoA hydratase / 3-hydroxybutyryl-CoA epimerase: fadJ; 3-hydroxyacyl-CoA dehydrogenase / enoyl-CoA hydratase / 3-hydroxybutyryl-CoA epimerase / enoyl-CoA isomerase: fadB.
- (S)-3-Hydroxybutanoyl-CoA <=> Acetoacetyl-CoA. (S)-3-Hydroxybutanoyl-CoA + NAD+ <=> Acetoacetyl-CoA + NADH + H+ (R01975, EC 1.1.1.35). Catalysed by 3-hydroxyacyl-CoA dehydrogenase / enoyl-CoA hydratase / 3-hydroxybutyryl-CoA epimerase: fadJ; 3-hydroxyacyl-CoA dehydrogenase / enoyl-CoA hydratase / 3-hydroxybutyryl-CoA epimerase / enoyl-CoA isomerase: fadB; 3-hydroxyacyl-CoA dehydrogenase: AMBAS45_08575.
- Acetoacetyl-CoA <=> Acetyl-CoA. 2 Acetyl-CoA <=> CoA + Acetoacetyl-CoA (R00238, EC 2.3.1.16, 2.3.1.9). Catalysed by acetyl-CoA C-acetyltransferase: AMBAS45_08230, AMBAS45_08580.
- Pyruvate => Phosphoenolpyruvate. ATP + Pyruvate + H2O <=> AMP + Phosphoenolpyruvate + Orthophosphate (R00199, EC 2.7.9.2). Catalysed by pyruvate, water dikinase: AMBAS45_09020.
- (S)-Malate <=> Pyruvate. (S)-Malate + NAD+ <=> Pyruvate + CO2 + NADH + H+ (R00214, EC 1.1.1.38). Catalysed by malate dehydrogenase (oxaloacetate-decarboxylating): AMBAS45_01995.
- Acetate => Acetyl-CoA. ATP + Acetate + CoA <=> AMP + Diphosphate + Acetyl-CoA (R00235, EC 6.2.1.1). Catalysed by acetyl-CoA synthetase: AMBAS45_16900.
- 10-Formyltetrahydrofolate => 5,10-Methenyltetrahydrofolate. 5,10-Methenyltetrahydrofolate + H2O <=> 10-Formyltetrahydrofolate + H+ (R01655, EC 3.5.4.9). Catalysed by methylenetetrahydrofolate dehydrogenase (NADP+) / methenyltetrahydrofolate cyclohydrolase: AMBAS45_13270.
- 5,10-Methenyltetrahydrofolate => 5,10-Methylenetetrahydrofolate. 5,10-Methylenetetrahydrofolate + NADP+ <=> 5,10-Methenyltetrahydrofolate + NADPH (R01220, EC 1.5.1.5). Catalysed by methylenetetrahydrofolate dehydrogenase (NADP+) / methenyltetrahydrofolate cyclohydrolase: AMBAS45_13270.
- 5,10-Methylenetetrahydrofolate => 5-Methyltetrahydrofolate. 5-Methyltetrahydrofolate + NAD+ <=> 5,10-Methylenetetrahydrofolate + NADH + H+ (R07168, EC 1.5.1.54). Catalysed by methylenetetrahydrofolate reductase (NADH): AMBAS45_17620.
- 3-Oxopropanoate => Acetyl-CoA. 3-Oxopropanoate + CoA + NAD+ <=> Acetyl-CoA + CO2 + NADH + H+ (R00705, EC 1.2.1.18, 1.2.1.27). Catalysed by malonate-semialdehyde dehydrogenase (acetylating) / methylmalonate-semialdehyde dehydrogenase: AMBAS45_16025.
- 3-Oxopropanoate => Acetyl-CoA. 3-Oxopropanoate + CoA + NADP+ <=> Acetyl-CoA + CO2 + NADPH + H+ (R00706, EC 1.2.1.18). Catalysed by malonate-semialdehyde dehydrogenase (acetylating) / methylmalonate-semialdehyde dehydrogenase: AMBAS45_16025.
- 2-Dehydro-3-deoxy-D-gluconate => 2-Dehydro-3-deoxy-6-phospho-D-gluconate. ATP + 2-Dehydro-3-deoxy-D-gluconate <=> ADP + 2-Dehydro-3-deoxy-6-phospho-D-gluconate (R01541, EC 2.7.1.45). Catalysed by 2-dehydro-3-deoxygluconokinase: AMBAS45_04420, AMBAS45_11935.
- (S)-Malate <=> Pyruvate + CO2. (S)-Malate + NADP+ <=> Pyruvate + CO2 + NADPH + H+ (R00216, EC 1.1.1.40). Catalysed by malate dehydrogenase (oxaloacetate-decarboxylating)(NADP+): AMBAS45_17610.
- D-Ribose 5-phosphate <=> 5-Phospho-alpha-D-ribose 1-diphosphate. ATP + D-Ribose 5-phosphate <=> AMP + 5-Phospho-alpha-D-ribose 1-diphosphate (R01049, EC 2.7.6.1). Catalysed by ribose-phosphate pyrophosphokinase: AMBAS45_07195.
- Pyruvate => Acetyl-CoA. Pyruvate + CoA + NAD+ <=> Acetyl-CoA + CO2 + NADH + H+ (R00209, EC 1.2.1.104). Catalysed by pyruvate dehydrogenase E1 component: aceE (AMBAS45_14545); dihydrolipoyl dehydrogenase: AMBAS45_14535; pyruvate dehydrogenase E2 component (dihydrolipoyllysine-residue acetyltransferase): AMBAS45_14540.
- Crotonoyl-CoA => Butanoyl-CoA. Butanoyl-CoA + NAD+ <=> Crotonoyl-CoA + NADH + H+ (R01171, EC 1.3.1.44). Catalysed by enoyl-[acyl-carrier protein] reductase / trans-2-enoyl-CoA reductase (NAD+): AMBAS45_16765.
- 2-Oxoglutarate => Succinyl-CoA. 2-Oxoglutarate + CoA + NAD+ <=> Succinyl-CoA + CO2 + NADH + H+ (R08549, EC 1.2.1.105). Catalysed by 2-oxoglutarate dehydrogenase E1 component: sucA; dihydrolipoyl dehydrogenase: AMBAS45_14535; 2-oxoglutarate dehydrogenase E2 component (dihydrolipoamide succinyltransferase): AMBAS45_09665.
- alpha-D-Glucose 6-phosphate <=> beta-D-Fructose 6-phosphate (R02740, EC 5.3.1.9). Catalysed by glucose-6-phosphate isomerase: pgi.
- L-Serine => Ammonia + Pyruvate. L-Serine <=> Pyruvate + Ammonia (R00220, EC 4.3.1.17, 4.3.1.19). Catalysed by L-serine dehydratase: AMBAS45_09950; threonine dehydratase: AMBAS45_16615, AMBAS45_19490.
- D-Gluconic acid => 6-Phospho-D-gluconate. ATP + D-Gluconic acid <=> ADP + 6-Phospho-D-gluconate (R01737, EC 2.7.1.12). Catalysed by gluconokinase: AMBAS45_16700.
- Formaldehyde => Formate. S-Formylglutathione + H2O <=> Formate + Glutathione (R00527, EC 3.1.2.12). Catalysed by S-formylglutathione hydrolase: AMBAS45_16470.
- Formaldehyde => Formate. S-(Hydroxymethyl)glutathione + NAD+ <=> S-Formylglutathione + NADH + H+ (R06983, EC 1.1.1.284). Catalysed by S-(hydroxymethyl)glutathione dehydrogenase / alcohol dehydrogenase: AMBAS45_15075.

## Modules complete in this genome
- Serine biosynthesis, glycerate-3P => serine (M00020)
- Cysteine biosynthesis, serine => cysteine (M00021)
- Citrate cycle, first carbon oxidation, oxaloacetate => 2-oxoglutarate (M00010)
- Citrate cycle, second carbon oxidation, 2-oxoglutarate => oxaloacetate (M00011)
- Glyoxylate cycle (M00012)
- Glycolysis, core module involving three-carbon compounds (M00002)
- Pentose phosphate pathway (Pentose phosphate cycle) (M00004)
- PRPP biosynthesis, ribose-5P => PRPP (M00005)
- Pentose phosphate pathway, oxidative phase, glucose-6P => ribulose-5P (M00006)
- Glycolysis (Embden-Meyerhof pathway), glucose => pyruvate (M00001)
- Pentose phosphate pathway, non-oxidative phase, fructose-6P => ribose-5P (M00007)
- Entner-Doudoroff pathway, glucose-6P => glyceraldehyde-3P + pyruvate (M00008)
- Citrate cycle (TCA cycle, Krebs cycle) (M00009)
- Glycine cleavage system (M00621)
- Phosphate acetyltransferase-acetate kinase pathway, acetyl-CoA => acetate (M00579)
- CAM (Crassulacean acid metabolism), dark (M00168)
- Pyruvate oxidation, pyruvate => acetyl-CoA (M00307)
- Methylcitrate cycle (M00982)
